Cardiolipin Biosynthesis CL(10:0/16:1(9Z)/16:1(9Z)/22:0) (SMP0004698, PW005496)

Organism: Saccharomyces cerevisiae
Category: Metabolite Pathway / Metabolic

Summary
The biosynthesis of cardiolipin (CL) begins in the endoplasmic reticulum. Glycerone phosphate interacts with an NADPH resulting in the release of NADP and glycerol 3-phosphate. Glycerol 3-phosphate reacts with glycerol-3-phosphate O-acyltransferase resulting in the release of 1-acyl-sn-glycerol 3-phosphate (lysophosphatidic acid or LysoPA). The resulting compound reacts with an acyl-CoA via lysophosphatidate acyltransferase, resulting in the release of a phosphatidic acid (PA or 1,2-diacyl-sn-glycerol 3-phosphate). Phosphatidic acid is transported to the mitochondrial outer membrane. Once in, it gets transported into the mitochondrial inner membrane. The phosphatidic acid reacts with cytidine triphosphate through a phosphatidate cytidyltransferase resulting in the release of a CDP-diacylglycerol (CDP-DG). The resulting compound reacts with a glycerol 3-phosphate through a CDP-diacylglycerol-glycerol-3-phosphate 3-phosphatidyltransferase resulting in the release of cytidine monophosphate and phosphatidylglycerophosphate (PGP). PGP reacts with phosphatidylglycerophosphatase GEP4 resulting in the release of phosphatidylglycerol (PG). PG reacts with a CDP-DG through a cardiolipin synthase resulting in the release of CL and cytidine monophosphate. Cardiolipin remodelling begins with the removal of an acyl chain to form 1-monolysocardiolipin (1-MLCL) via the lipase Cld1p. This is followed by the enzyme Taz1p transferring an acyl chain from a phospholipid (e.g. phosphatidylcholine) to reform cardiolipin.

Steps
1. Hydrogen Ion + Glycerone phosphate + NADPH => NADP + Glycerol 3-phosphate
2. (2E)-Hexadecenoyl-CoA + Glycerol 3-phosphate => Coenzyme A + 1-palmitoylglycerol 3-phosphate; catalysed by Glycerol-3-phosphate O-acyltransferase (GPT2, SCT1)
3. Palmityl-CoA + 1-palmitoylglycerol 3-phosphate => Coenzyme A + PA(10:0/16:1(9Z)); catalysed by oleoyl-CoA: lysophosphatidate acyltransferase (LOA1, ALE1, TGL4, SLC1, TGL5)
4. Transport: PA(10:0/16:1(9Z)) [Mitochondrial Outer Membrane] => PA(10:0/16:1(9Z)) [Inner Membrane]; transporter: Ups1/Mdm35p heterodimer (UPS1, MDM35)
5. Transport: PA(10:0/16:1(9Z)) [Endoplasmic Reticulum] => PA(10:0/16:1(9Z)) [Mitochondrial Outer Membrane]; transporter: ERMES COMPLEX (MMM1, MDM12, MDM10, MDM34)
6. PA(10:0/16:1(9Z)) + Cytidine triphosphate + Hydrogen Ion => CDP-DG(10:0/16:1(9Z)) + Pyrophosphate; catalysed by Phosphatidate cytidylyltransferase (CDS1, TAM41); EC 2.7.7.41
7. CDP-DG(10:0/16:1(9Z)) + Glycerol 3-phosphate => Cytidine monophosphate + PGP(16:0/16:0) + Hydrogen Ion; catalysed by CDP-diacylglycerol--glycerol-3-phosphate 3-phosphatidyltransferase (PGS1); EC 2.7.8.5
8. Water + PGP(16:0/16:0) => PG(16:0/16:0) + Phosphate; catalysed by Phosphatidylglycerophosphatase GEP4, mitochondrial (GEP4); EC 3.1.3.27
9. PG(16:0/16:0) + CDP-DG(16:1(9Z)/22:0) => Cytidine monophosphate + Hydrogen Ion + CL(10:0/16:1(9Z)/16:1(9Z)/22:0); catalysed by Cardiolipin synthase (CMP-forming) (CRD1); EC 2.7.8.41
10. CL(10:0/16:1(9Z)/16:1(9Z)/22:0) => CL(10:0/16:1(9Z)/16:1(9Z)/22:0) (the change is not specified)
11. CL(10:0/16:1(9Z)/16:1(9Z)/22:0) => 1-MLCL(0:0/10:0/16:1(9Z)/16:1(9Z)); catalysed by lipase Cldp1 (CENPK1137D_3078)
12. 1-MLCL(0:0/10:0/16:1(9Z)/16:1(9Z)) => 2-MLCL(10:0/16:1(9Z)/16:1(9Z)/0:0)
13. 2-MLCL(10:0/16:1(9Z)/16:1(9Z)/0:0) => 2-MLCL(10:0/16:1(9Z)/16:1(9Z)/0:0) (the change is not specified)
14. 2-MLCL(10:0/16:1(9Z)/16:1(9Z)/0:0) => CL(10:0/16:1(9Z)/16:1(9Z)/22:0); catalysed by transacylase Taz1p (CENPK1137D_1833)

Proteins
Glycerol-3-phosphate O-acyltransferase 2 (GPT2, P36148); Glycerol-3-phosphate O-acyltransferase 1 (SCT1, P32784); acyl-CoA:lyso-phospholipid acyltransferase (ALE1, Q08548); Probable 1-acyl-sn-glycerol-3-phosphate acyltransferase (SLC1, P33333); Lipase 4 (TGL4, P36165); Lysophosphatidic acid:oleoyl-CoA acyltransferase 1 (LOA1, Q06508); Lipase 5 (TGL5, Q12043); CDP-diacylglycerol--glycerol-3-phosphate 3-phosphatidyltransferase (PGS1, P25578); Phosphatidate cytidylyltransferase, mitochondrial (TAM41, P53230); Phosphatidylglycerophosphatase GEP4, mitochondrial (GEP4, P38812); Protein UPS1, mitochondrial (UPS1, Q05776); Mitochondrial distribution and morphology protein 34 (MDM34, P53083); Phosphatidate cytidylyltransferase (CDS1, P38221); Mitochondrial distribution and morphology protein 35 (MDM35, O60200); Maintenance of mitochondrial morphology protein 1 (MMM1, P41800); Mitochondrial distribution and morphology protein 10 (MDM10, P18409); Mitochondrial distribution and morphology protein 12 (MDM12, Q92328); Cardiolipin synthase (CMP-forming) (CRD1, Q07560); lipase Cldp1 (CENPK1137D_3078, N1P9W4); transacylase Taz1p (CENPK1137D_1833, N1NWI7)

Metabolites
(2E)-Hexadecenoyl-CoA; 1-MLCL(0:0/10:0/16:1(9Z)/16:1(9Z)); 1-palmitoylglycerol 3-phosphate; 2-MLCL(10:0/16:1(9Z)/16:1(9Z)/0:0); CDP-DG(10:0/16:1(9Z)); CDP-DG(16:1(9Z)/22:0); CL(10:0/16:1(9Z)/16:1(9Z)/22:0); Coenzyme A; Cytidine monophosphate; Cytidine triphosphate; Glycerol 3-phosphate; Glycerone phosphate; Hydrogen Ion; NADP; NADPH; PA(10:0/16:1(9Z)); PG(16:0/16:0); PGP(16:0/16:0); Palmityl-CoA; Phosphate; Pyrophosphate; Water

References
PMID 8196651, PMID 7961476, PMID 15210723, PMID 7476212, PMID 8789261, PMID 9169874, PMID 11544256, PMID 8196765, PMID 24374639, PMID 7608137, PMID 1332308, PMID 8972579, PMID 8203164